AGORA2 Erysipelotrichaceae nov ERR2221230, a genome-scale metabolic model of Erysipelotrichaceae nov ERR2221230: subsystems with one or two reactions

1. 6-phospho-3-hexuloisomerase, EC 5.3.1.27
   D-arabino-6-Phospho-hex-3-ulose ⇌ D-Fructose 6-phosphate  (cytosol)
   Genes: ERR2221230.contigs.RAST.CDS.1186 or ERR2221230.contigs.RAST.CDS.2160
Subsystem: Methane metabolism

1. 2 aminoethylphosphonate pyruvate transaminase, EC 2.6.1.37
   (2-Aminoethyl)phosphonate + Pyruvate → L-alanine + Phosphonoacetaldehyde  (cytosol)
   Genes: ERR2221230.contigs.RAST.CDS.3270
Subsystem: Phosphonate and phosphinate metabolism

1. L-ascorbate 6-phosphate lactonase, EC 3.1.1.-
   L-ascorbate-6-phosphate + H2O → 3-keto-L-gulonate-6-phosphate + H+  (cytosol)
   Genes: ERR2221230.contigs.RAST.CDS.829
Subsystem: Ascorbate and aldarate metabolism

1. biotin-carboxyl-carrier-protein:carbon-dioxide ligase (ADP-forming)
   Holocarboxylase (biotin covalent bound to Lys residue of apoC) + ATP + Bicarbonate → ADP + Carboxybiotin-carboxyl-carrier protein + H+ + phosphate  (cytosol)
   Genes: ERR2221230.contigs.RAST.CDS.532 and ERR2221230.contigs.RAST.CDS.695 and unknown gene and ERR2221230.contigs.RAST.CDS.694
Subsystem: Biotin metabolism

1. 4-carboxymuconolactone decarboxylase, EC 4.1.1.44
   2-Carboxy-2,5-dihydro-5-oxofuran-2-acetate + H+ → 5-Oxo-4,5-dihydrofuran-2-acetate + CO2  (cytosol)
   Genes: ERR2221230.contigs.RAST.CDS.2143
Subsystem: Benzoate degradation

1. Glucose-1-Phosphate Thymidylyltransferase, EC 2.7.7.24
   dTTP + D-Glucose 1-phosphate + H+ → dTDP-glucose(2-) + Diphosphate  (cytosol)
   Genes: ERR2221230.contigs.RAST.CDS.1387
2. DTDPglucose 4, 6-Dehydratase, EC 4.2.1.46
   dTDP-glucose(2-) → dTDP-4-dehydro-6-deoxy-alpha-D-glucose(2-) + H2O  (cytosol)
   Genes: ERR2221230.contigs.RAST.CDS.1388 or ERR2221230.contigs.RAST.CDS.1790
Subsystem: Nucleotide sugar metabolism

1. glutamyl-tRNA reductase, EC 1.2.1.70
   L-Glutamyl-tRNA(Glu) + H+ + NADPH → L-Glutamate 1-semialdehyde + NADP+ + tRNA (Glu)  (cytosol)
   Genes: ERR2221230.contigs.RAST.CDS.3870
2. Glutamyl-tRNA synthetase, EC 6.1.1.17
   ATP + L-glutamate + tRNA (Glu) → AMP + L-Glutamyl-tRNA(Glu) + Diphosphate  (cytosol)
   Genes: ERR2221230.contigs.RAST.CDS.1339
Subsystem: tRNA Charging

1. Carboxylic Acid Dissociation, EC 4.2.1.1
   CO2 + H2O ⇌ H+ + Bicarbonate  (cytosol)
   Genes: ERR2221230.contigs.RAST.CDS.4055
Subsystem: Miscellaneous

1. isochorismatase, EC 3.3.2.1
   H2O + Isochorismate → 2,3-Dihydro-2,3-dihydroxybenzoate + Pyruvate  (cytosol)
   Genes: ERR2221230.contigs.RAST.CDS.3005 or ERR2221230.contigs.RAST.CDS.1129
Subsystem: Biosynthesis of siderophore group nonribosomal peptides

1. phosphonoacetaldehyde hydrolase, EC 3.11.1.1
   H2O + Phosphonoacetaldehyde → Acetaldehyde + phosphate  (cytosol)
   Genes: ERR2221230.contigs.RAST.CDS.3271
Subsystem: Aminophosphonate metabolism

1. Inorganic Diphosphatase, EC 3.6.1.1
   H2O + Diphosphate → H+ + 2 phosphate  (cytosol)
   Genes: ERR2221230.contigs.RAST.CDS.975 or ERR2221230.contigs.RAST.CDS.2737
Subsystem: Oxidative phosphorylation

1. Acetyl-CoA:acetoacetyl-CoA transferase, alpha subunit (EC 2.8.3.8), EC 2.8.3.-
   Naphthyl-2-methyl-succinic acid + Succinyl-CoA ⇌ Naphthyl-2-methyl-succinyl-CoA + Succinate  (cytosol)
   Genes: (ERR2221230.contigs.RAST.CDS.1637 or ERR2221230.contigs.RAST.CDS.4136) and unknown gene
Subsystem: Naphthalene degradation

1. Superoxide Dismutase, EC 1.15.1.1
   2 H+ + 2 superoxide → Hydrogen peroxide + O2  (cytosol)
   Genes: ERR2221230.contigs.RAST.CDS.961
2. hydrogen peroxide reductase (thioredoxin), EC 1.11.1.7
   Hydrogen peroxide + Reduced thioredoxin → 2 H2O + Oxidized thioredoxin  (cytosol)
   Genes: ERR2221230.contigs.RAST.CDS.2623 or ERR2221230.contigs.RAST.CDS.1917 or ERR2221230.contigs.RAST.CDS.2137 or ERR2221230.contigs.RAST.CDS.2765
Subsystem: ROS detoxification

1. dTDP-4-dehydrorhamnose reductase, reversible, EC 1.1.1.133
   dTDP-4-dehydro-6-deoxy-L-mannose(2-) + H+ + NADPH ⇌ dTDP-L-rhamnose + NADP+  (cytosol)
   Genes: ERR2221230.contigs.RAST.CDS.1171
Subsystem: Lipopolysaccharide biosynthesis

1. Peptide-methionine thioredoxin-disulfide S-oxidoreductase
   H2O + Peptide-L-methionine + Oxidized thioredoxin ⇌ Peptide-L-methionine (R)-S-oxide + Reduced thioredoxin  (cytosol)
   Genes: ERR2221230.contigs.RAST.CDS.2520
Subsystem: Others

1. Thioredoxin reductase (EC 1.8.1.9)
   H+ + NADPH + Oxidized thioredoxin ⇌ NADP+ + Reduced thioredoxin  (cytosol)
   Genes: ERR2221230.contigs.RAST.CDS.1996 or ERR2221230.contigs.RAST.CDS.2138 or ERR2221230.contigs.RAST.CDS.3284
Subsystem: Sulfur metabolism

1. ATP:(R)-Glycerate 3-Phosphotransferase Ec:2.7.1.31
   ATP + D-glycerate → 3-Phospho-D-glycerate + ADP + H+  (cytosol)
   Genes: ERR2221230.contigs.RAST.CDS.2513 or ERR2221230.contigs.RAST.CDS.1842
Subsystem: Unassigned